Fatty Acid Degradation in Lentilactobacillus parabuchneri DSM 5707 = NBRC 107865
Subsystem of Lactobacillus parabuchneri DSM 5707 = NBRC 107865 (Tjmoutinho/Lactobacillus), a genome-scale metabolic model of Lentilactobacillus parabuchneri DSM 5707 = NBRC 107865. It holds 3 reactions and 9 genes.
The model file names no subsystems; reactions are grouped by the subsystem or pathway that their identifiers have in BiGG, VMH, KEGG or MetaCyc, so a group may be only a fragment of its pathway.

reaction | equation | compartment | EC | gene rule | PMID
rxn01451_c: (S)-3-Hydroxybutanoyl-CoA:NAD+ oxidoreductase | NAD + (S)-3-Hydroxybutyryl-CoA <=> NADH + H+ + Acetoacetyl-CoA | cytosol | 1.1.1.211, 1.1.1.35 | (1423784_._5_._peg_._2380 or 1423784_._5_._peg_._384 or 1423784_._5_._peg_._532) or (1423784_._5_._peg_._2380 or 1423784_._5_._peg_._384 or 1423784_._5_._peg_._532) | -
rxn00178_c: Acetyl-CoA:acetyl-CoA C-acetyltransferase | 2 Acetyl-CoA <=> CoA + Acetoacetyl-CoA | cytosol | 2.3.1.9 | 1423784_._5_._peg_._1925 or 1423784_._5_._peg_._1925 | -
rxn05871_c: primary_alcohol:NAD+ oxidoreductase | NAD + 1-Alcohol <=> NADH + H+ + RCHO | cytosol | 1.1.1.1, 1.1.1.71 | 1423784_._5_._peg_._1629 or 1423784_._5_._peg_._1924 or 1423784_._5_._peg_._262 or 1423784_._5_._peg_._634 or 1423784_._5_._peg_._785 | -

Genes: 1423784_._5_._peg_._2380, 1423784_._5_._peg_._384, 1423784_._5_._peg_._532, 1423784_._5_._peg_._1925, 1423784_._5_._peg_._1629, 1423784_._5_._peg_._1924, 1423784_._5_._peg_._262, 1423784_._5_._peg_._634, 1423784_._5_._peg_._785